Organism: Providencia stuartii ATCC 25827
Category: Metabolite Pathway / Metabolic
Propagated by homology from SMP0001017

## Summary
Phospholipids are membrane components in E. coli. The major phospholipids of E. coli are phosphatidylethanolamine, phosphatidylglycerol, and cardiolipin. All phospholipids contain sn-glycerol-3-phosphate esterified with fatty acids at the sn-1 and sn-2 positions. The reaction starts from a glycerone phosphate (dihydroxyacetone phosphate) produced in glycolysis. The glycerone phosphate is transformed into an sn-glycerol 3-phosphate (glycerol 3 phosphate) by NADPH-driven glycerol-3-phosphate dehydrogenase. sn-Glycerol 3-phosphate is transformed to a 1-acyl-sn-glycerol 3-phosphate (lysophosphatidic acid). This can be achieved by an sn-glycerol-3-phosphate acyltransferase that interacts either with a long-chain acyl-CoA or with an acyl-[acp]. The 1-acyl-sn-glycerol 3-phosphate is transformed into a 1,2-diacyl-sn-glycerol 3-phosphate (phosphatidic acid) through a 1-acylglycerol-3-phosphate O-acyltransferase. This compound is then converted into a CPD-diacylglycerol through a CTP phosphatidate cytididyltransferase. CPD-diacylglycerol can be transformed either into an L-1-phosphatidylserine or an L-1-phosphatidylglycerol-phosphate through a phosphatidylserine synthase or a phosphatidylglycerophosphate synthase, respectively. The L-1-phosphatidylserine transforms into L-1-phosphatidylethanolamine through a phosphatidylserine decarboxylase. On the other hand, L-1-phosphatidylglycerol-phosphate gets transformed into an L-1-phosphatidyl-glycerol through a phosphatidylglycerophosphatase. These 2 products combine to produce a cardiolipin and an ethanolamine. The L-1 phosphatidyl-glycerol can also interact with cardiolipin synthase resulting in a glycerol and a cardiolipin.

Pathway: Phospholipid Biosynthesis (SMP0456706)